# Cardiolipin Biosynthesis CL(18:1(9Z)/18:1(9Z)/16:0/14:0) (SMP0214587)

Organism: Homo sapiens
Category: Metabolite Pathway / Metabolic

## Summary
Cardiolipin (CL) is an important component of the inner mitochondrial membrane where it constitutes about 20% of the total lipid composition. It is essential for the optimal function of numerous enzymes that are involved in mitochondrial energy metabolism (Wikipedia). Cardiolipin biosynthesis occurs mainly in the mitochondria, but there also exists an alternative synthesis route for CDP-diacylglycerol that takes place in the endoplasmic reticulum. This second route may supplement this pathway. All membrane-localized enzymes are coloured dark green in the image. First, dihydroxyacetone phosphate (or glycerone phosphate) from glycolysis is used by the cytosolic enzyme glycerol-3-phosphate dehydrogenase [NAD(+)] to synthesize sn-glycerol 3-phosphate. Second, the mitochondrial outer membrane enzyme glycerol-3-phosphate acyltransferase esterifies an acyl-group to the sn-1 position of sn-glycerol 3-phosphate to form 1-acyl-sn-glycerol 3-phosphate (lysophosphatidic acid or LPA). Third, the enzyme 1-acyl-sn-glycerol-3-phosphate acyltransferase converts LPA into phosphatidic acid (PA or 1,2-diacyl-sn-glycerol 3-phosphate) by esterifying an acyl-group to the sn-2 position of the glycerol backbone. PA is then transferred to the inner mitochondrial membrane to continue cardiolipin synthesis. Fourth, magnesium-dependent phosphatidate cytidylyltransferase catalyzes the conversion of PA into CDP-diacylglycerol. Fifth, CDP-diacylglycerol--glycerol-3-phosphate 3-phosphatidyltransferase synthesizes phosphatidylglycerophosphate (PGP). Sixth, phosphatidylglycerophosphatase and protein-tyrosine phosphatase dephosphorylates PGP to form phosphatidylglycerol (PG). Last, cardiolipin synthase catalyzes the synthesis of cardiolipin by transferring a phosphatidyl group from a second CDP-diacylglycerol to PG. It requires a divalent metal cation cofactor.

## Reactions among these elements
1. Dihydroxyacetone phosphate + NADH => Glycerol 3-phosphate + NAD; enzyme: Glycerol-3-phosphate dehydrogenase [NAD(+)], cytoplasmic (GPD1)
2. Oleoyl-CoA + Glycerol 3-phosphate => Coenzyme A + LysoPA(18:1(9Z)/0:0); enzyme: Glycerol-3-phosphate acyltransferase (GPAM), glycerol-3-phosphate acyltransferase
3. LysoPA(18:1(9Z)/0:0) + Oleoyl-CoA => PA(18:1(9Z)/18:1(9Z)) + Coenzyme A; enzyme: 1-Acyl-sn-glycerol-3-phosphate acyltransferase epsilon (AGPAT5)
4. Cytidine triphosphate + PA(18:1(9Z)/18:1(9Z)) => Pyrophosphate + CDP-DG(18:1(9Z)/18:1(9Z)); enzyme: Phosphatidate cytidylyltransferase 2 (CDS2)
5. CDP-DG(18:1(9Z)/18:1(9Z)) + Glycerol 3-phosphate => PGP(18:1(9Z)/18:1(9Z)) + Cytidine monophosphate; enzyme: CDP-diacylglycerol--glycerol-3-phosphate 3-phosphatidyltransferase, mitochondrial (PGS1)

## Proteins
Glycerol-3-phosphate dehydrogenase [NAD(+)], cytoplasmic (GPD1, P21695); 1-Acyl-sn-glycerol-3-phosphate acyltransferase epsilon (AGPAT5, Q9NUQ2); Phosphatidate cytidylyltransferase 2 (CDS2, O95674); CDP-diacylglycerol--glycerol-3-phosphate 3-phosphatidyltransferase, mitochondrial (PGS1, Q32NB8); Phosphatidylglycerophosphatase and protein-tyrosine phosphatase 1 (PTPMT1, Q8WUK0); Cardiolipin synthase (CRLS1, Q9UJA2); Glycerol-3-phosphate acyltransferase

## Genes in the diagram
GPAM

## Metabolites
CDP-DG(16:0/14:0); CDP-DG(18:1(9Z)/18:1(9Z)); CL(18:1(9Z)/18:1(9Z)/16:0/14:0); Coenzyme A; Cytidine monophosphate; Cytidine triphosphate; Dihydroxyacetone phosphate; Glycerol 3-phosphate; Hydrogen Ion; LysoPA(18:1(9Z)/0:0); NAD; NADH; Oleoyl-CoA; PA(18:1(9Z)/18:1(9Z)); PG(16:0/16:0); PGP(18:1(9Z)/18:1(9Z)); Phosphate; Pyrophosphate; Water

## References
PMID 16678169, PMID 21173190, PMID 22409430, PMID 18238778, PMID 16460752, PMID 24549054, PMID 7772607, PMID 14702039, PMID 17974005